De Novo Triacylglycerol Biosynthesis TG(15:0/20:1(11Z)/15:0) (SMP0017200, PW018075)

Organism: Homo sapiens
Category: Metabolite Pathway / Metabolic

Reactions and transport
1. NADH + Dihydroxyacetone phosphate + Hydrogen Ion => NAD + Glycerol 3-phosphate; catalyst: Glycerol-3-phosphate dehydrogenase [NAD(+)], cytoplasmic (GPD1)
2. Pentadecanoyl-CoA + Glycerol 3-phosphate => Coenzyme A + LPA(15:0/0:0); catalyst: Glycerol-3-phosphate acyltransferase 1, mitochondrial (GPAM)
3. Gondoyl-CoA + LPA(15:0/0:0) => Coenzyme A + PA(15:0/20:1(11Z)); catalyst: 1-acyl-sn-glycerol-3-phosphate acyltransferase alpha (AGPAT1)
4. Water + PA(15:0/20:1(11Z)) => DG(15:0/20:1(11Z)/0:0) + Phosphate; catalyst: Phosphatidate phosphatase LPIN1 (LPIN1)
5. DG(15:0/20:1(11Z)/0:0) + Pentadecanoyl-CoA => Coenzyme A + TG(15:0/20:1(11Z)/15:0); catalyst: Diacylglycerol O-acyltransferase 1 (DGAT1)

Linked pathways
Glycolysis via Dihydroxyacetone phosphate

Proteins
Glycerol-3-phosphate acyltransferase 1, mitochondrial (GPAM, Q9HCL2); Glycerol-3-phosphate dehydrogenase [NAD(+)], cytoplasmic (GPD1, P21695); 1-acyl-sn-glycerol-3-phosphate acyltransferase alpha (AGPAT1, Q99943); Diacylglycerol O-acyltransferase 1 (DGAT1, O75907); Phosphatidate phosphatase LPIN1 (LPIN1, Q14693)

Metabolites
Coenzyme A; DG(15:0/20:1(11Z)/0:0); Dihydroxyacetone phosphate; Glycerol 3-phosphate; Gondoyl-CoA; Hydrogen Ion; LPA(15:0/0:0); NAD; NADH; PA(15:0/20:1(11Z)); Pentadecanoyl-CoA; Phosphate; TG(15:0/20:1(11Z)/15:0); Water

Summary
A triglyceride (TG, triacylglycerol, TAG, or triacylglyceride) is an ester derived from glycerol and three fatty acids. Triglycerides are the main constituents of body fat in humans and other animals, as well as vegetable fat. They are also present in the blood to enable the bidirectional transference of adipose fat and blood glucose from the liver, and are a major component of human skin oils. (Wikipedia) De novo biosynthesis of triglycerides is also known as the phosphatidic acid pathway, and it is mainly associated with the liver and adipose tissue. All membrane-localized enzymes are coloured dark green in the image. First, dihydroxyacetone phosphate (or glycerone phosphate) from glycolysis is used by the cytosolic enzyme glycerol-3-phosphate dehydrogenase [NAD(+)] to synthesize sn-glycerol 3-phosphate. Second, the mitochondrial outer membrane enzyme glycerol-3-phosphate acyltransferase esterifies an acyl-group to the sn-1 position of sn-glycerol 3-phosphate to form 1-acyl-sn-glycerol 3-phosphate (lysophosphatidic acid or LPA). The next three steps are localized to the endoplasmic reticulum membrane. The enzyme 1-acyl-sn-glycerol-3-phosphate acyltransferase converts LPA into phosphatidic acid (1,2-diacyl-sn-glycerol 3-phosphate) by esterifying an acyl-group to the sn-2 position of the glycerol backbone. Next, magnesium-dependent phosphatidate phosphatase catalyzes the conversion of phosphatidic acid into diacylglycerol. Last, the enzyme diacylglycerol O-acyltransferase synthesizes triacylglycerol from diacylglycerol and a fatty acyl-CoA.

References
PMID 18238778, PMID 21873652, PMID 16214399, PMID 8944226, PMID 24549054, PMID 7772607, PMID 14702039, PMID 17974005